One subsystem of AGORA2 Streptococcus agalactiae BSU174, a genome-scale metabolic model of Streptococcus agalactiae BSU174, version 2.01: 3 reactions and 5 genes.

- H2O + NAD+ + trans-Citral <=> Geranic acid + 2 H+ + NADH in the cytosol. geranial:NAD+ oxidoreductase, encoded by SAG0107_RS118945 or WP_000542442.1.
- 3-Hydroxy-5-methylhex-4-enoyl-CoA + NAD+ <=> 5-Methyl-3-oxo-4-hexenoyl-CoA + H+ + NADH in the cytosol. 3-hydroxy-5-methylhex-4-enoyl-CoA:NAD+ oxidoreductase, encoded by SAG0107_RS113005.
- 3-Hydroxy-3-(4-methylpent-3-en-1-yl)glutaryl-CoA <=> 7-Methyl-3-oxo-6-octenoyl-CoA + Acetate in the cytosol. 3-hydroxy-3-(4-methylpent-3-en-1-yl)glutaryl-CoA acetate-lyase, encoded by SAG0107_RS118600 or WP_000654096.1.

Subsystem: Geraniol degradation